One subsystem of Gut microbiome atlas model msp_1040c, a genome-scale metabolic model of Colibacter massiliensis (metagenomic species pangenome msp_1040c): 8 reactions.
The model file names no subsystems; reactions are grouped by the subsystem or pathway that their identifiers have in BiGG, VMH, KEGG or MetaCyc, so a group may be only a fragment of its pathway.

1. Propinol adenylate:CoA ligase (AMP-forming), EC 6.2.1.1, 6.2.1.17
   CoA + Propionyladenylate => AMP + Propionyl-CoA  (cytosol)

2. acetyl-CoA:phosphate acetyltransferase, EC 2.3.1.8
   Phosphate + H+ + Propionyl-CoA <=> CoA + Propionyl phosphate  (cytosol)

3. ATP:acetate phosphotransferase, EC 2.7.2.1, 2.7.2.15
   ADP + Propionyl phosphate => ATP + H+ + Propionate  (cytosol)

4. Acetyl-CoA:propanoate CoA-transferase, EC 2.8.3.1
   Propionate + Lactoyl-CoA <=> Propionyl-CoA + L-Lactate  (cytosol)

5. Propanoyl-CoA:(acceptor) 2,3-oxidoreductase, EC 1.3.99.3
   Propionyl-CoA + Electron-transferring flavoprotein <=> Acrylyl-CoA + Reduced electron-transferring flavoprotein  (cytosol)

6. 2-Hydroxybutyrate:NAD+ oxidoreductase, EC 1.1.1.27
   NADH + H+ + 2-Oxobutyrate => NAD + 2-Hydroxybutyrate  (cytosol)

7. Propanoate:CoA ligase (AMP-forming), EC 6.2.1.1, 6.2.1.17
   PPi + Propionyladenylate => ATP + H+ + Propionate  (cytosol)

8. Acetyl-CoA:formate C-acetyltransferase, EC 2.3.1.54
   CoA + 2-Oxobutyrate => Formate + Propionyl-CoA  (cytosol)

Subsystem: Propanoate metabolism